One subsystem of 1314884.3 (emmamglass/ProbioticsAndWomensHealth), a genome-scale metabolic model of Lactobacillus acidophilus La-14: 3 reactions and 2 genes.
The model file names no subsystems; reactions are grouped by the subsystem or pathway that their identifiers have in BiGG, VMH, KEGG or MetaCyc, so a group may be only a fragment of its pathway.
Identifiers like lai:LAC30SC_04355 are KEGG genes, often of other species, which seem to stand in for this genome's matching genes.

1. Aromatic Alcohol:Nad+ Oxidoreductase, EC 1.1.1.90
   Phenylcarbinol + NAD ⇌ Benzaldehyde + NADH + H+  (cytosol)
   Genes: lai:LAC30SC_04355

2. Dienelactone Hydrolase, EC 3.1.1.45
   2-Chloro-5-methyl-cis-dienelactone + H2O ⇌ 2-Chloro-5-methylmaleylacetate + H+  (cytosol)
   Genes: llu:AKJ09_01258

3. Dienelactone Hydrolase, EC 3.1.1.45
   3-Chloro-2-methylmaleylacetate + H+ → 3-Chloro-2-methyldienelactone + H2O  (cytosol)
   Genes: llu:AKJ09_01258

Subsystem: Toluene degradation